One subsystem of Path2Models BMID000000141495, a genome-scale metabolic model of Bifidobacterium animalis subsp. lactis (strain BB-12): 7 reactions and 7 genes.
The model assigns no subsystems; reactions are grouped by the KEGG pathway of their KEGG reaction, so a group may be only a fragment of its pathway. Arrows are two-way because the pipeline did not curate directions.

reaction | equation | compartment | EC | gene rule | PMID
isocitrate hydro-lyase (cis-aconitate-forming) | H2O + cis-aconitate(3-) <=> isocitrate(3-) | intracellular | 4.2.1.3 | BIF_00057 | -
citrate hydro-lyase (cis-aconitate-forming) | H2O + cis-aconitate(3-) <=> citrate | intracellular | 4.2.1.3, 4.2.1.4 | BIF_00057 | -
acetyl-CoA:oxaloacetate C-acetyltransferase (thioester-hydrolysing) | H2O + acetyl-CoA(4-) + oxaloacetate <=> H(+) + CoA + citrate | intracellular | 2.3.3.1, 2.3.3.3, 4.1.3.7 | BIF_01003 | -
L-Glutamate:ammonia ligase (ADP-forming) | H(+) + L-glutamine zwitterion + ADP + phosphate <=> NH4(+) + ATP + L-glutamate | intracellular | 6.3.1.2 | BIF_00348 or BIF_02012 | -
glycine synthase | glycine + (6S)-5,6,7,8-tetrahydrofolate + NAD(+) <=> NADH(2-) + CO(2) + NH4(+) + (6R)-5,10-methylenetetrahydrofolate | intracellular | 1.4.4.2, 1.8.1.4, 2.1.2.10 | BIF_01867 | -
oxalyl-CoA carboxy-lyase (formyl-CoA-forming) | H(+) + oxalyl-CoA(5-) <=> CO(2) + formyl-CoA(4-) | intracellular | 4.1.1.8 | BIF_00592 | -
2-Phosphoglycolate phosphohydrolase | H2O + 2-phosphonatoglycolate(3-) <=> glycolate + phosphate | intracellular | 3.1.3.18 | BIF_01920 | -

Subsystem: Glyoxylate and dicarboxylate metabolism